Transport, Peroxisomal in Komagataella phaffii GS115
Subsystem of P. pastoris model iMT1026 v3 (Ampholyt/ppa-yli-comparison), a genome-scale metabolic model of Komagataella phaffii GS115. It holds 73 reactions and 4 genes.

1. 3-(4-hydroxyphenyl)pyruvate peroxisomal transport via proton symport
   H+ [cytosol] + 3-(4-Hydroxyphenyl)pyruvate [cytosol] <=> H+ [peroxisome] + 3-(4-Hydroxyphenyl)pyruvate [peroxisome]

2. 4-hydroxy-2-oxoglutarate peroxisomal transport via diffusion
   4-Hydroxy-2-oxoglutarate [cytosol] <=> 4-Hydroxy-2-oxoglutarate [peroxisome]

3. acetylcarnitine transport out of peroxisome
   O-Acetylcarnitine [peroxisome] => O-Acetylcarnitine [cytosol]

4. acetate transport, peroxisomal
   Acetate [cytosol] <=> Acetate [peroxisome]

5. AKG transporter, peroxisome
   2-Oxoglutarate [cytosol] <=> 2-Oxoglutarate [peroxisome]

6. alpha-ketoglutarate/malate transporter into peroxisomes
   2-Oxoglutarate [cytosol] + L-Malate [peroxisome] <=> L-Malate [cytosol] + 2-Oxoglutarate [peroxisome]

7. citrate/malate antiport into peroxisome
   L-Malate [cytosol] + Citrate [peroxisome] <=> L-Malate [peroxisome] + Citrate [cytosol]

8. citrate/isocitrate antiport into peroxisome
   Isocitrate [peroxisome] + Citrate [cytosol] <=> Isocitrate [cytosol] + Citrate [peroxisome]

9. Citrate transport into peroxisomes via diffusion
   Citrate [cytosol] <=> Citrate [peroxisome]

10. malate/oxaloacetate shuttle
   Oxaloacetate [cytosol] + L-Malate [peroxisome] <=> L-Malate [cytosol] + Oxaloacetate [peroxisome]

11. CO2 peroxisomal transport
   CO2 [cytosol] <=> CO2 [peroxisome]

12. carnitine transport into peroxsiome
   Carnitine [cytosol] => Carnitine [peroxisome]

13. acetylcarnitine/carnitine mitochondrial shuttle
   Carnitine [cytosol] + O-Octanoylcarnitine [peroxisome] <=> Carnitine [peroxisome] + O-Octanoylcarnitine [cytosol]

14. cystathione peroxisomal transport
   L-Cystathionine [cytosol] <=> L-Cystathionine [peroxisome]

15. L-erythro-4-hydroxyglutamate peroxisomal transport via diffusion
   L-erythro-4-Hydroxyglutamate [cytosol] <=> L-erythro-4-Hydroxyglutamate [peroxisome]

16. fatty acid peroxisomal transport
   Decanoate [cytosol] => Decanoate [peroxisome]

17. fatty acid peroxisomal transport
   Dodecanoate [cytosol] => Dodecanoate [peroxisome]

18. fatty acid peroxisomal transport
   octanoate [cytosol] => octanoate [peroxisome]

19. glyoxylate transport, peroxisomal
   Glyoxylate [cytosol] <=> Glyoxylate [peroxisome]

20. Homocysteine peroxisomal transport via proton symport
   H+ [cytosol] + L-Homocysteine [cytosol] <=> H+ [peroxisome] + L-Homocysteine [peroxisome]

21. NMN peroxisomal transport via proton symport
   H+ [cytosol] + Nicotinamide D-ribonucleotide [cytosol] <=> H+ [peroxisome] + Nicotinamide D-ribonucleotide [peroxisome]

22. phosphate peroxisomal transport via proton symport
   H+ [cytosol] + Phosphate [cytosol] <=> H+ [peroxisome] + Phosphate [peroxisome]

23. pyruvate peroxisomal transport via proton symport
   H+ [cytosol] + Pyruvate [cytosol] <=> H+ [peroxisome] + Pyruvate [peroxisome]

24. tyrosine mitochondrial transport via proton symport
   H+ [cytosol] + L-Tyrosine [cytosol] <=> H+ [peroxisome] + L-Tyrosine [peroxisome]

25. fatty acid peroxisomal transport via ABC system
   H2O [cytosol] + ATP [cytosol] + Tetradecenoyl-CoA [cytosol] => H+ [cytosol] + Phosphate [cytosol] + ADP [cytosol] + Tetradecenoyl-CoA [peroxisome]
   Genes: PAS_chr3_0822 or PAS_chr2-2_0272

26. fatty acyl-CoA peroxisomal transport via ABC system
   H2O [cytosol] + ATP [cytosol] + Hexadecenoyl-CoA [cytosol] => H+ [cytosol] + Phosphate [cytosol] + ADP [cytosol] + Hexadecenoyl-CoA [peroxisome]
   Genes: PAS_chr3_0822 or PAS_chr2-2_0272

27. oxidized thioredoxin peroxisomal transport via diffusion
   Oxidized thioredoxin [cytosol] <=> Oxidized thioredoxin [peroxisome]

28. reduced thioredoxin peroxisomal transport via diffusion
   Reduced thioredoxin [cytosol] <=> Reduced thioredoxin [peroxisome]

29. coenzyme A transport, peroxisomal
   CoA [cytosol] <=> CoA [peroxisome]

30. D-Alanine transport to perixosome
   D-Alanine [cytosol] <=> D-Alanine [peroxisome]

31. Diphosphate transporter, peroxisome
   Diphosphate [peroxisome] <=> Diphosphate [cytosol]

32. succinate transporter, peroxisome
   Succinate [peroxisome] <=> Succinate [cytosol]

33. Crotonoyl-CoA transport into peroxisomes via diffusion
   Crotonoyl-CoA [peroxisome] <=> Crotonoyl-CoA [cytosol]

34. peroxisomal transport of (9Z,12Z,15Z)-Octadecatrienoyl-CoA
   H2O [cytosol] + ATP [cytosol] + (9Z,12Z,15Z)-Octadecatrienoyl-CoA [cytosol] => H+ [cytosol] + Phosphate [cytosol] + ADP [cytosol] + (9Z,12Z,15Z)-Octadecatrienoyl-CoA [peroxisome]
   Genes: PAS_chr3_0822 or PAS_chr2-2_0272

35. peroxisomal transport of tetracosanoyl-CoA
   H2O [cytosol] + ATP [cytosol] + Tetracosanoyl-CoA [cytosol] => H+ [cytosol] + Phosphate [cytosol] + ADP [cytosol] + Tetracosanoyl-CoA [peroxisome]
   Genes: PAS_chr3_0822 or PAS_chr2-2_0272

36. peroxisomal transport of hexacosanoyl-CoA
   H2O [cytosol] + ATP [cytosol] + Hexacosanoyl-CoA [cytosol] => H+ [cytosol] + Phosphate [cytosol] + ADP [cytosol] + Hexacosanoyl-CoA [peroxisome]
   Genes: PAS_chr3_0822 or PAS_chr2-2_0272

37. aspartate-glutamate peroxisomal shuttle
   L-Aspartate [cytosol] + L-Glutamate [peroxisome] <=> L-Glutamate [cytosol] + L-Aspartate [peroxisome]

38. Aminoacid composition (mmol/g) - Glycerol
   0.7272 L-Glutamine + 0.7272 L-Glutamate + 0.0749 L-Methionine + 0.6103 L-Serine + 0.8071 L-Alanine + 0.4495 L-Aspartate + 0.5811 Glycine + 0.4495 L-Asparagine + 0.4967 L-Arginine + 0.097 L-Tryptophan + 0.2932 L-Phenylalanine + 0.6166 L-Lysine + 0.2054 L-Tyrosine + 0.6189 L-Threonine + 0.032 L-Cysteine + 0.6606 L-Leucine + 0.1909 L-Histidine + 0.5404 L-Valine + 0.4063 L-Proline + 0.4094 L-Isoleucine => Protein  (cytosol)

39. Biomass composition (g/g)- Glycerol
   68.692 H2O + 68.692 ATP + 0.0248 Lipids + 0.4097 Protein + 0.3589 Carbohydrates + 0.0737 RNA + 0.0019 DNA + Cofactors and small molecules => 68.692 H+ + 68.692 Phosphate + 68.692 ADP + Biomass  (cytosol)

40. Biomass composition (g/g)- Methanol
   166.771 H2O + 166.771 ATP + 0.0197 Lipids + 0.5023 Protein + 0.2724 Carbohydrates + 0.0649 RNA + 0.0018 DNA + Cofactors and small molecules => 166.771 H+ + 166.771 Phosphate + 166.771 ADP + Biomass  (cytosol) Closed in the default model.

41. Aminoacid composition (mmol/g) - Methanol
   0.6083 L-Glutamine + 0.6083 L-Glutamate + 0.0892 L-Methionine + 0.5668 L-Serine + 0.7674 L-Alanine + 0.5356 L-Aspartate + 0.6344 Glycine + 0.5356 L-Asparagine + 0.5053 L-Arginine + 0.081 L-Tryptophan + 0.3099 L-Phenylalanine + 0.6194 L-Lysine + 0.2376 L-Tyrosine + 0.5692 L-Threonine + 0.0357 L-Cysteine + 0.6906 L-Leucine + 0.2242 L-Histidine + 0.5356 L-Valine + 0.4001 L-Proline + 0.4333 L-Isoleucine => Protein  (cytosol) Closed in the default model.

42. carnitine-acetylcarnitine carrier, peroxisomal
   Carnitine [cytosol] + O-Acetylcarnitine [peroxisome] => O-Acetylcarnitine [cytosol] + Carnitine [peroxisome]

43. ammonia peroxisomal transport
   Ammonium [cytosol] <=> Ammonium [peroxisome]

44. fatty acyl-CoA peroxisomal transport via ABC system
   H2O [cytosol] + ATP [cytosol] + Octadecynoyl-CoA [cytosol] => H+ [cytosol] + Phosphate [cytosol] + ADP [cytosol] + Octadecynoyl-CoA [peroxisome]
   Genes: PAS_chr3_0822 or PAS_chr2-2_0272

45. Methanol peroxisomal transport
   Methanol [cytosol] <=> Methanol [peroxisome]

46. oxygen peroxisomal transport
   Oxygen [peroxisome] <=> Oxygen [cytosol]

47. AMP/ATP transporter, peroxisomal
   ATP [cytosol] + AMP [peroxisome] + H+ [peroxisome] => H+ [cytosol] + AMP [cytosol] + ATP [peroxisome]
   Genes: PAS_chr4_0347 or PAS_chr4_0122

48. ADP/ATP transporter, peroxisomal
   ATP [cytosol] + H+ [peroxisome] + ADP [peroxisome] => H+ [cytosol] + ADP [cytosol] + ATP [peroxisome]
   Genes: PAS_chr4_0347 or PAS_chr4_0122

49. fatty acid peroxisomal transport via ABC system
   H2O [cytosol] + ATP [cytosol] + Tetradecanoyl-CoA [cytosol] => H+ [cytosol] + Phosphate [cytosol] + ADP [cytosol] + Tetradecanoyl-CoA [peroxisome]
   Genes: PAS_chr3_0822 or PAS_chr2-2_0272

50. fatty acyl-CoA peroxisomal transport via ABC system
   H2O [cytosol] + ATP [cytosol] + Palmitoyl-CoA [cytosol] => H+ [cytosol] + Phosphate [cytosol] + ADP [cytosol] + Palmitoyl-CoA [peroxisome]
   Genes: PAS_chr3_0822 or PAS_chr2-2_0272

51. fatty acyl-CoA transport via ABC system
   H2O [cytosol] + ATP [cytosol] + Stearoyl-CoA [cytosol] => H+ [cytosol] + Phosphate [cytosol] + ADP [cytosol] + Stearoyl-CoA [peroxisome]
   Genes: PAS_chr3_0822 or PAS_chr2-2_0272

52. fatty acyl-CoA peroxisomal transport via ABC system
   H2O [cytosol] + ATP [cytosol] + Octadecenoyl-CoA [cytosol] => H+ [cytosol] + Phosphate [cytosol] + ADP [cytosol] + Octadecenoyl-CoA [peroxisome]
   Genes: PAS_chr3_0822 or PAS_chr2-2_0272

53. H2O transport, peroxisomal
   H2O [cytosol] <=> H2O [peroxisome]

54. Dihydroxyacetone peroxisomal transport
   Dihydroxyacetone [peroxisome] <=> Dihydroxyacetone [cytosol]

55. Glyceraldehyde 3-phosphate peroxisomal transport
   Glyceraldehyde 3-phosphate [peroxisome] <=> Glyceraldehyde 3-phosphate [cytosol]

56. formaldehyde peroxisomal transport
   Formaldehyde [peroxisome] <=> Formaldehyde [cytosol]

57. xylulose-5-phosphate transport
   D-Xylulose 5-phosphate [cytosol] <=> D-Xylulose 5-phosphate [peroxisome]

58. peroxisomal transport of eicosanoyl-CoA
   H2O [cytosol] + ATP [cytosol] + Eicosanoyl-CoA [cytosol] => H+ [cytosol] + Phosphate [cytosol] + ADP [cytosol] + Eicosanoyl-CoA [peroxisome]
   Genes: PAS_chr3_0822 or PAS_chr2-2_0272

59. peroxisomal transport of docosanoyl-CoA
   H2O [cytosol] + ATP [cytosol] + Docosanoyl-CoA [cytosol] => H+ [cytosol] + Phosphate [cytosol] + ADP [cytosol] + Docosanoyl-CoA [peroxisome]
   Genes: PAS_chr3_0822 or PAS_chr2-2_0272

60. Dihydroxyacetone phosphate transport from peroxisomes
   Dihydroxyacetone phosphate [peroxisome] <=> Dihydroxyacetone phosphate [cytosol]

61. Tetradecanoate transport out of peroxisome
   tetradecanoate [peroxisome] => tetradecanoate [cytosol]

62. Tetradecenoate transport out of peroxisome
   tetradecenoate [peroxisome] => tetradecenoate [cytosol]

63. Hexadecanoate transport out of peroxisome
   Hexadecanoate [peroxisome] => Hexadecanoate [cytosol]

64. Hexadecenoate transport out of peroxisome
   Hexadecenoate [peroxisome] => Hexadecenoate [cytosol]

65. Octadecanoate transport out of peroxisome
   octadecanoate [peroxisome] => octadecanoate [cytosol]

66. Octadecenoate transport out of peroxisome
   octadecenoate [peroxisome] => octadecenoate [cytosol]

67. Octadecadienoate transport out of peroxisome
   octadecadienoate [peroxisome] => octadecadienoate [cytosol]

68. Octadecadienoate transport out of peroxisome
   (9Z,12Z,15Z)-Octadecatrienoic acid [peroxisome] => (9Z,12Z,15Z)-Octadecatrienoic acid [cytosol]

69. Hexacosanoate transport out of peroxisome
   hexacosanoate [peroxisome] => hexacosanoate [cytosol]

70. Sterol composition (mmol/mmol)- Glycerol
   0.0156 episterol + 0.9261 Ergosterol + 0.0156 fecosterol + 0.0048 Lanosterol + 0.0377 zymosterol => Sterols  (cytosol)

71. Lipid composition (mmol/g)- Glycerol
   0.2312 Phosphatidylcholine, yeast-specific + 0.0156 Phosphatidate, yeast-specific + 1.0022 Average fatty acid + 0.0619 phosphatidylserine, yeast-specific + 0.0564 phosphatidyl-1D-myo-inositol, yeast-specific + 0.1679 phosphatidylethanolamine, yeast-specific + 0.0199 Cardiolipin, yeast-specific + 0.4771 Sterols + 0.0874 Average glyceride + 0.0349 Sphingolipids => Lipids  (cytosol)

72. Lipid composition (mmol/g)- Methanol
   0.1909 Phosphatidylcholine, yeast-specific + 0.0043 Phosphatidate, yeast-specific + 1.6317 Average fatty acid + 0.0556 phosphatidylserine, yeast-specific + 0.0507 phosphatidyl-1D-myo-inositol, yeast-specific + 0.1329 phosphatidylethanolamine, yeast-specific + 0.0183 Cardiolipin, yeast-specific + 0.4026 Sterols + 4e-06 Average glyceride + 0.0349 Sphingolipids => Lipids  (cytosol) Closed in the default model.

73. Sterol composition (mmol/mmol)- Methanol
   0.0306 episterol + 0.8931 Ergosterol + 0.0183 fecosterol + 0.0201 Lanosterol + 0.0376 zymosterol => Sterols  (cytosol) Closed in the default model.

Genes: PAS_chr3_0822, PAS_chr2-2_0272, PAS_chr4_0347, PAS_chr4_0122